Metabolic pathways - Nonlabens sp. MB-3u-79 (part 6 of 6)
KEGG pathway nob01100
Organism: Nonlabens sp. MB-3u-79 (Prokaryotes > Bacteria > Bacteroidota > Nonlabens)
Genes are placed on KEGG's reference pathway by orthology. The organism may not use every step.

Further reactions:
Biotinyl-5'-AMP <=> Holo-[carboxylase]. Biotinyl-5'-AMP + Apo-[carboxylase] <=> AMP + Holo-[carboxylase] (R05145, EC 6.3.4.15). Catalysed by BirA family transcriptional regulator, biotin operon repressor / biotin---[acetyl-CoA-carboxylase] ligase: CW736_07220.
HCO3- <=> CO2. HCO3- + H+ <=> CO2 + H2O (R10092, EC 4.2.1.1). Catalysed by carbonic anhydrase: CW736_07585.
Starch <=> Dextrin. Starch <=> Dextrin + Maltose (R02112, EC 3.2.1.1, 3.2.1.133). Catalysed by alpha-amylase: CW736_13310; cyclomaltodextrinase / maltogenic alpha-amylase / neopullulanase: CW736_06010.
Cyclomaltodextrin <=> Maltodextrin. Cyclomaltodextrin + H2O <=> Maltodextrin (R03122, EC 3.2.1.54). Catalysed by cyclomaltodextrinase / maltogenic alpha-amylase / neopullulanase: CW736_06010.
Maltodextrin <=> Maltose. Maltodextrin + H2O <=> Maltose (R11262, EC 3.2.1.1, 3.2.1.133). Catalysed by alpha-amylase: CW736_13310; cyclomaltodextrinase / maltogenic alpha-amylase / neopullulanase: CW736_06010.
Maltose <=> D-Glucose. Maltose + H2O <=> 2 D-Glucose (R00028, EC 3.2.1.20). Catalysed by alpha-glucosidase: CW736_06920.
Maltose <=> D-Glucose. Maltose + Orthophosphate <=> D-Glucose + beta-D-Glucose 1-phosphate (R01555, EC 2.4.1.8). Catalysed by maltose phosphorylase: CW736_06000.
Tetrahydrobiopterin <=> 4a-Hydroxytetrahydrobiopterin. L-Phenylalanine + Tetrahydrobiopterin + Oxygen <=> L-Tyrosine + 4a-Hydroxytetrahydrobiopterin (R07211, EC 1.14.16.1). Catalysed by phenylalanine-4-hydroxylase: CW736_06995.
4a-Hydroxytetrahydrobiopterin <=> Dihydrobiopterin. 4a-Hydroxytetrahydrobiopterin <=> Dihydrobiopterin + H2O (R04734, EC 4.2.1.96). Catalysed by 4a-hydroxytetrahydrobiopterin dehydratase: CW736_09960.
Tetrahydrobiopterin <=> 7,8-Dihydrobiopterin. Tetrahydrobiopterin + NADP+ <=> 7,8-Dihydrobiopterin + NADPH + H+ (R11765, EC 1.5.1.3). Catalysed by dihydrofolate reductase: CW736_03190.
Naringenin <=> Naringenin 7-O-beta-D-glucoside. Naringenin 7-O-beta-D-glucoside + H2O <=> Naringenin + beta-D-Glucose (R13081, EC 3.2.1.21). Catalysed by beta-glucosidase: CW736_08110.
(S)-4-Hydroxymandelonitrile <=> Dhurrin. Dhurrin + H2O <=> (S)-4-Hydroxymandelonitrile + beta-D-Glucose (R10035, EC 3.2.1.21). Catalysed by beta-glucosidase: CW736_08110.
N-Acylsphingosine <=> Glucosylceramide. Glucosylceramide + H2O <=> D-Glucose + N-Acylsphingosine (R01498, EC 3.2.1.45). Catalysed by glucosylceramidase: CW736_08095.
5-Oxoproline <=> L-Glutamate. ATP + 5-Oxoproline + 2 H2O <=> ADP + Orthophosphate + L-Glutamate (R00251, EC 3.5.2.9). Catalysed by 5-oxoprolinase (ATP-hydrolysing) subunit A: CW736_13295; 5-oxoprolinase (ATP-hydrolysing) subunit B: CW736_13290; 5-oxoprolinase (ATP-hydrolysing) subunit C: CW736_13285.
Propanoate <=> Propanoyl-CoA. ATP + Propanoate + CoA <=> AMP + Diphosphate + Propanoyl-CoA (R00925, EC 6.2.1.1). Catalysed by acetyl-CoA synthetase: acs.
Propanoate <=> Propanoyl phosphate. ATP + Propanoate <=> ADP + Propanoyl phosphate (R01353, EC 2.7.2.1). Catalysed by acetate kinase: CW736_08455.
D-Tagatose 6-phosphate <=> D-Tagatose 1,6-bisphosphate. D-Tagatose 6-phosphate + ATP <=> D-Tagatose 1,6-bisphosphate + ADP (R03236, EC 2.7.1.11). Catalysed by 6-phosphofructokinase 1: pfkA; 6-phosphofructokinase 2: CW736_12055.
D-Tagatose 6-phosphate <=> D-Tagatose 1,6-bisphosphate. CTP + D-Tagatose 6-phosphate <=> CDP + D-Tagatose 1,6-bisphosphate (R03237, EC 2.7.1.11). Catalysed by 6-phosphofructokinase 1: pfkA; 6-phosphofructokinase 2: CW736_12055.
D-Tagatose 6-phosphate <=> D-Tagatose 1,6-bisphosphate. UTP + D-Tagatose 6-phosphate <=> UDP + D-Tagatose 1,6-bisphosphate (R03238, EC 2.7.1.11). Catalysed by 6-phosphofructokinase 1: pfkA; 6-phosphofructokinase 2: CW736_12055.
D-Tagatose 6-phosphate <=> D-Tagatose 1,6-bisphosphate. ITP + D-Tagatose 6-phosphate <=> IDP + D-Tagatose 1,6-bisphosphate (R03239, EC 2.7.1.11). Catalysed by 6-phosphofructokinase 1: pfkA; 6-phosphofructokinase 2: CW736_12055.
Putrescine <=> 4-Aminobutyraldehyde. Putrescine + Oxygen + H2O <=> 4-Aminobutyraldehyde + Ammonia + Hydrogen peroxide (R01151, EC 1.4.3.10). Catalysed by putrescine oxidase: CW736_12180.
4-Aminobutyraldehyde <=> 4-Aminobutanoate. 4-Aminobutyraldehyde + NADP+ + H2O <=> 4-Aminobutanoate + NADPH + H+ (R01986, EC 1.2.1.3). Catalysed by aldehyde dehydrogenase (NAD+): CW736_10690.
4-Aminobutyraldehyde <=> 4-Aminobutanoate. 4-Aminobutyraldehyde + NAD+ + H2O <=> 4-Aminobutanoate + NADH + H+ (R02549, EC 1.2.1.3). Catalysed by aldehyde dehydrogenase (NAD+): CW736_10690.
Putrescine <=> N-Acetylputrescine. Acetyl-CoA + Putrescine <=> CoA + N-Acetylputrescine (R01154, EC 2.3.1.57). Catalysed by diamine N-acetyltransferase: CW736_11260.
N1-(3-Aminopropyl)agmatine <=> Spermidine. N1-(3-Aminopropyl)agmatine + H2O <=> Spermidine + Urea (R10347, EC 3.5.3.24). Catalysed by N1-aminopropylagmatine ureohydrolase: speB.
5-Hydroxy-N-formylkynurenine <=> 5-Hydroxykynurenine. 5-Hydroxy-N-formylkynurenine + H2O <=> 5-Hydroxykynurenine + Formate (R04911, EC 3.5.1.9). Catalysed by arylformamidase: CW736_13255; arylformamidase: CW736_03640.
L-Glutamate 5-semialdehyde <=> L-Glutamate. L-Glutamate 5-semialdehyde + NAD+ + H2O <=> L-Glutamate + NADH + H+ (R00245, EC 1.2.1.88). Catalysed by 1-pyrroline-5-carboxylate dehydrogenase: pruA.
3'-Phosphoadenylyl sulfate <=> Adenylyl sulfate. 3'-Phosphoadenylyl sulfate + H2O <=> Adenylyl sulfate + Orthophosphate (R00508, EC 3.1.3.7). Catalysed by 3'(2'), 5'-bisphosphate nucleotidase: cysQ (CW736_00670); bifunctional oligoribonuclease and PAP phosphatase NrnA: CW736_11060.
sn-Glycerol 3-phosphate <=> Glycerone phosphate. sn-Glycerol 3-phosphate + NAD+ <=> Glycerone phosphate + NADH + H+ (R00842, EC 1.1.1.94). Catalysed by glycerol-3-phosphate dehydrogenase (NAD(P)+): CW736_05320.
sn-Glycerol 3-phosphate <=> Glycerone phosphate. sn-Glycerol 3-phosphate + NADP+ <=> Glycerone phosphate + NADPH + H+ (R00844, EC 1.1.1.94). Catalysed by glycerol-3-phosphate dehydrogenase (NAD(P)+): CW736_05320.
1,2-Diacyl-sn-glycerol <=> Phosphatidate. ATP + 1,2-Diacyl-sn-glycerol <=> ADP + Phosphatidate (R02240, EC 2.7.1.107). Catalysed by diacylglycerol kinase (ATP): CW736_09370; diacylglycerol kinase (ATP): CW736_04285.
N-Acetyl-D-glucosamine 6-phosphate <=> N-Acetylmuramic acid 6-phosphate. (R)-Lactate + N-Acetyl-D-glucosamine 6-phosphate <=> N-Acetylmuramic acid 6-phosphate + H2O (R08555, EC 4.2.1.126). Catalysed by N-acetylmuramic acid 6-phosphate etherase: murQ (CW736_09345).
1-Aminocyclopropane-1-carboxylate <=> 2-Oxobutanoate. 1-Aminocyclopropane-1-carboxylate + H2O <=> 2-Oxobutanoate + Ammonia (R00997, EC 3.5.99.7). Catalysed by 1-aminocyclopropane-1-carboxylate deaminase: CW736_00845.
Globotriaosylceramide <=> Globoside. H2O + Globoside <=> N-Acetyl-D-galactosamine + Globotriaosylceramide (R05963, EC 3.2.1.52). Catalysed by hexosaminidase: CW736_13925.
GM3 <=> GM2. GM2 + H2O <=> GM3 + N-Acetyl-D-galactosamine (R06004, EC 3.2.1.52). Catalysed by hexosaminidase: CW736_13925.
Cardiolipin <=> Phosphatidylglycerol. Phosphatidylglycerol + Phosphatidylethanolamine <=> Cardiolipin + Ethanolamine (R11062, EC 2.7.8.-). Catalysed by cardiolipin synthase C: CW736_11835.
D-Glucose 6-phosphate <=> D-Glucose. ATP + D-Glucose <=> ADP + D-Glucose 6-phosphate (R00299, EC 2.7.1.2). Catalysed by glucokinase: glk.
D-Glucose 6-phosphate <=> D-Fructose 6-phosphate (R00771, EC 5.3.1.9). Catalysed by glucose-6-phosphate isomerase: CW736_02790.
Lactosylceramide sulfate <=> Gangliotriaosylceramide-II3 sulfate. Gangliotriaosylceramide-II3 sulfate + H2O <=> Lactosylceramide sulfate + N-Acetyl-D-galactosamine (R12963, EC 3.2.1.52). Catalysed by hexosaminidase: CW736_13925.
Glutathione <=> Cys-Gly. Glutathione + H2O <=> Cys-Gly + L-Glutamate (R00494, EC 3.4.19.13). Catalysed by gamma-glutamyltranspeptidase / glutathione hydrolase: ggt (CW736_12100).
Cys-Gly <=> Glycine + L-Cysteine. Cys-Gly + H2O <=> L-Cysteine + Glycine (R00899, EC 3.4.11.2, 3.4.13.-). Catalysed by aminopeptidase N: CW736_13750; dipeptidase D: CW736_10010.
Glutathione <=> (5-L-Glutamyl)-L-amino acid. Glutathione + L-Amino acid <=> Cys-Gly + (5-L-Glutamyl)-L-amino acid (R01262, EC 2.3.2.2). Catalysed by gamma-glutamyltranspeptidase / glutathione hydrolase: ggt.
R-S-Glutathione <=> R-S-Cysteinylglycine. R-S-Glutathione + H2O <=> R-S-Cysteinylglycine + L-Glutamate (R03916, EC 2.3.2.2). Catalysed by gamma-glutamyltranspeptidase / glutathione hydrolase: ggt.
R-S-Cysteinylglycine <=> S-Substituted L-cysteine. R-S-Cysteinylglycine + H2O <=> S-Substituted L-cysteine + Glycine (R04951, EC 3.4.11.2, 3.4.13.-). Catalysed by aminopeptidase N: CW736_13750; dipeptidase D: CW736_10010.
Nitroalkane <=> Nitrite. Ethylnitronate + Oxygen + Reduced FMN <=> Acetaldehyde + Nitrite + FMN + H2O (R00025, EC 1.13.12.16). Catalysed by nitronate monooxygenase: CW736_08370.
L-Asparagine <=> L-Aspartate. L-Asparagine + H2O <=> L-Aspartate + Ammonia (R00485, EC 3.5.1.1). Catalysed by L-asparaginase: CW736_02670; L-asparaginase / beta-aspartyl-peptidase: CW736_03890.
Nitrile <=> Ammonia. Nitrile + 2 H2O <=> Carboxylate + Ammonia (R00540, EC 3.5.5.1). Catalysed by nitrilase: CW736_02280.
L-Asparagine <=> L-Aspartate. ATP + L-Aspartate + L-Glutamine + H2O <=> AMP + Diphosphate + L-Asparagine + L-Glutamate (R00578, EC 6.3.5.4). Catalysed by asparagine synthase (glutamine-hydrolysing): asnB (CW736_07105).
ITP <=> IMP. ITP + H2O <=> IMP + Diphosphate (R00720, EC 3.6.1.66). Catalysed by XTP/dITP diphosphohydrolase: CW736_09445.
ITP <=> IDP. ATP + IDP <=> ADP + ITP (R00722, EC 2.7.4.6). Catalysed by nucleoside-diphosphate kinase: CW736_11055.
Ethanol <=> Acetaldehyde. Ethanol + NADP+ <=> Acetaldehyde + NADPH + H+ (R00746, EC 1.1.1.2). Catalysed by alcohol dehydrogenase (NADP+): CW736_01080; alcohol dehydrogenase (NADP+): CW736_12300.
Dolichyl phosphate D-mannose <=> GDP-mannose + Dolichyl phosphate. GDP-mannose + Dolichyl phosphate <=> GDP + Dolichyl phosphate D-mannose (R01009, EC 2.4.1.83). Catalysed by dolichol-phosphate mannosyltransferase: CW736_02915.
ADP-ribose <=> D-Ribose 5-phosphate. ADP-ribose + H2O <=> AMP + D-Ribose 5-phosphate (R01054, EC 3.6.1.13, 3.6.1.-). Catalysed by ADP-ribose diphosphatase: CW736_12500.
O-Acetyl-L-homoserine <=> L-Homocysteine. O-Acetyl-L-homoserine + Hydrogen sulfide <=> L-Homocysteine + Acetate (R01287, EC 2.5.1.49). Catalysed by O-acetylhomoserine (thiol)-lyase: CW736_06300.
2-Oxosuccinamate <=> Oxaloacetate. 2-Oxosuccinamate + H2O <=> Oxaloacetate + Ammonia (R00348, EC 3.5.1.3). Catalysed by omega-amidase: CW736_03625.
Acyl-[acyl-carrier protein] <=> trans-2,3-Dehydroacyl-[acyl-carrier protein]. Acyl-[acyl-carrier protein] + NADP+ <=> trans-2,3-Dehydroacyl-[acyl-carrier protein] + NADPH + H+ (R01404, EC 1.3.1.10, 1.3.1.104). Catalysed by enoyl-[acyl-carrier protein] reductase I: CW736_13730, CW736_13865; enoyl-[acyl-carrier protein] reductase III: CW736_10875.
Cob(I)alamin <=> Cobamide coenzyme. ATP + Cob(I)alamin <=> Triphosphate + Cobamide coenzyme (R01492, EC 2.5.1.17). Catalysed by cob(I)alamin adenosyltransferase: CW736_08865.
Deoxycytidine <=> dCMP. dCMP + H2O <=> Deoxycytidine + Orthophosphate (R01664, EC 3.1.3.5). Catalysed by 5'-nucleotidase: CW736_13910; 5'/3'-nucleotidase: CW736_01960.
Deoxycytidine <=> dCMP. ATP + Deoxycytidine <=> ADP + dCMP (R01666, EC 2.7.1.74). Catalysed by deoxyadenosine/deoxycytidine kinase: CW736_04085.
Pyridoxal <=> Pyridoxamine. Pyridoxamine + H2O + Oxygen <=> Pyridoxal + Ammonia + Hydrogen peroxide (R01710, EC 1.4.3.5). Catalysed by pyridoxamine 5'-phosphate oxidase: pdxH, CW736_13970.
Pyridoxal <=> Pyridoxine. Pyridoxine + Oxygen <=> Pyridoxal + Hydrogen peroxide (R01711, EC 1.4.3.5). Catalysed by pyridoxamine 5'-phosphate oxidase: pdxH, CW736_13970.
(R)-S-Lactoylglutathione <=> (R)-Lactate. (R)-S-Lactoylglutathione + H2O <=> Glutathione + (R)-Lactate (R01736, EC 3.1.2.6). Catalysed by hydroxyacylglutathione hydrolase: CW736_07935, CW736_08550.
O-Acetyl-L-homoserine <=> L-Homocysteine. O-Acetyl-L-homoserine + Thiosulfate + Thioredoxin + H+ <=> L-Homocysteine + Sulfite + Thioredoxin disulfide + Acetate (R02026). Catalysed by O-acetylhomoserine (thiol)-lyase: CW736_06300.
Imidazole-4-acetaldehyde <=> Imidazole-4-acetate. Imidazole-4-acetaldehyde + NAD+ + H2O <=> Imidazole-4-acetate + NADH + H+ (R04065, EC 1.2.1.3). Catalysed by aldehyde dehydrogenase (NAD+): CW736_10690.
Nicotinamide-beta-riboside <=> Nicotinamide. Nicotinamide-beta-riboside + Orthophosphate <=> Nicotinamide + alpha-D-Ribose 1-phosphate (R02294, EC 2.4.2.1). Catalysed by purine-nucleoside phosphorylase: CW736_02575; purine-nucleoside phosphorylase: deoD.
Nicotinamide-beta-riboside <=> Nicotinamide D-ribonucleotide. Nicotinamide D-ribonucleotide + H2O <=> Nicotinamide-beta-riboside + Orthophosphate (R02323, EC 3.1.3.5). Catalysed by 5'-nucleotidase: CW736_13910; 5'/3'-nucleotidase: CW736_01960.
Nicotinamide D-ribonucleotide <=> NAD+. ATP + Nicotinamide D-ribonucleotide <=> Diphosphate + NAD+ (R00137, EC 2.7.7.18). Catalysed by nicotinate-nucleotide adenylyltransferase: CW736_03400.
Deoxycytidine <=> Deoxyuridine. Deoxycytidine + H2O <=> Deoxyuridine + Ammonia (R02485, EC 3.5.4.5). Catalysed by cytidine deaminase: cdd.
Deoxyuridine <=> dUMP. ATP + Deoxyuridine <=> ADP + dUMP (R02099, EC 2.7.1.21). Catalysed by thymidine kinase: CW736_04645.
Deoxyuridine <=> dUMP. dUMP + H2O <=> Deoxyuridine + Orthophosphate (R02102, EC 3.1.3.5). Catalysed by 5'-nucleotidase: CW736_13910; 5'/3'-nucleotidase: CW736_01960.
Deoxyuridine <=> Uracil. Deoxyuridine + Orthophosphate <=> Uracil + 2-Deoxy-D-ribose 1-phosphate (R02484, EC 2.4.2.3, 2.4.2.1). Catalysed by uridine phosphorylase: CW736_11080; purine-nucleoside phosphorylase: CW736_02575; purine-nucleoside phosphorylase: deoD.
beta-D-Fructose 6-phosphate <=> alpha-D-Glucose 6-phosphate. alpha-D-Glucose 6-phosphate <=> beta-D-Fructose 6-phosphate (R02740, EC 5.3.1.9). Catalysed by glucose-6-phosphate isomerase: CW736_02790.
2-Deoxy-D-ribose 5-phosphate <=> D-Glyceraldehyde 3-phosphate. 2-Deoxy-D-ribose 5-phosphate <=> D-Glyceraldehyde 3-phosphate + Acetaldehyde (R01066, EC 4.1.2.4). Catalysed by deoxyribose-phosphate aldolase: deoC (CW736_13170).
3-Oxoacyl-[acyl-carrier protein] <=> (3R)-3-Hydroxyacyl-[acyl-carrier protein]. (3R)-3-Hydroxyacyl-[acyl-carrier protein] + NADP+ <=> 3-Oxoacyl-[acyl-carrier protein] + NADPH + H+ (R02767, EC 1.1.1.100). Catalysed by 3-oxoacyl-[acyl-carrier protein] reductase: CW736_01850, fabG, CW736_11850, CW736_12175.
(3R)-3-Hydroxyacyl-[acyl-carrier protein] <=> trans-2,3-Dehydroacyl-[acyl-carrier protein]. (3R)-3-Hydroxyacyl-[acyl-carrier protein] <=> trans-2,3-Dehydroacyl-[acyl-carrier protein] + H2O (R10208, EC 4.2.1.59). Catalysed by 3-hydroxyacyl-[acyl-carrier-protein] dehydratase: CW736_10870; UDP-3-O-[3-hydroxymyristoyl] N-acetylglucosamine deacetylase / 3-hydroxyacyl-[acyl-carrier-protein] dehydratase: CW736_10605.
UDP-N-acetylmuramoyl-L-alanine <=> UDP-N-acetylmuramoyl-L-alanyl-D-glutamate. ATP + UDP-N-acetylmuramoyl-L-alanine + D-Glutamate <=> ADP + Orthophosphate + UDP-N-acetylmuramoyl-L-alanyl-D-glutamate (R02783, EC 6.3.2.9). Catalysed by UDP-N-acetylmuramoylalanine--D-glutamate ligase: murD (CW736_06860).
UDP-N-acetylmuramoyl-L-alanyl-gamma-D-glutamyl-L-lysine <=> UDPMurNAc(oyl-L-Ala-D-gamma-Glu-L-Lys-D-Ala-D-Ala). ATP + UDP-N-acetylmuramoyl-L-alanyl-gamma-D-glutamyl-L-lysine + D-Alanyl-D-alanine <=> ADP + Orthophosphate + UDPMurNAc(oyl-L-Ala-D-gamma-Glu-L-Lys-D-Ala-D-Ala) (R04573, EC 6.3.2.10). Catalysed by UDP-N-acetylmuramoyl-tripeptide--D-alanyl-D-alanine ligase: CW736_02230.
UDPMurNAc(oyl-L-Ala-D-gamma-Glu-L-Lys-D-Ala-D-Ala) <=> MurAc(oyl-L-Ala-D-gamma-Glu-L-Lys-D-Ala-D-Ala)-diphospho-undecaprenol. UDPMurNAc(oyl-L-Ala-D-gamma-Glu-L-Lys-D-Ala-D-Ala) + di-trans,poly-cis-Undecaprenyl phosphate <=> UMP + MurAc(oyl-L-Ala-D-gamma-Glu-L-Lys-D-Ala-D-Ala)-diphospho-undecaprenol (R05629, EC 2.7.8.13). Catalysed by phospho-N-acetylmuramoyl-pentapeptide-transferase: CW736_06855.
MurAc(oyl-L-Ala-D-gamma-Glu-L-Lys-D-Ala-D-Ala)-diphospho-undecaprenol <=> Undecaprenyl-diphospho-N-acetylmuramoyl-(N-acetylglucosamine)-L-alanyl-gamma-D-glutamyl-L-lysyl-D-alanyl-D-alanine. MurAc(oyl-L-Ala-D-gamma-Glu-L-Lys-D-Ala-D-Ala)-diphospho-undecaprenol + UDP-N-acetyl-alpha-D-glucosamine <=> Undecaprenyl-diphospho-N-acetylmuramoyl-(N-acetylglucosamine)-L-alanyl-gamma-D-glutamyl-L-lysyl-D-alanyl-D-alanine + UDP (R05662, EC 2.4.1.227). Catalysed by UDP-N-acetylglucosamine--N-acetylmuramyl-(pentapeptide) pyrophosphoryl-undecaprenol N-acetylglucosamine transferase: murG.
XTP <=> Xanthosine 5'-phosphate. XTP + H2O <=> Xanthosine 5'-phosphate + Diphosphate (R02720, EC 3.6.1.66). Catalysed by XTP/dITP diphosphohydrolase: CW736_09445.
Pantetheine <=> Pantetheine 4'-phosphate. ATP + Pantetheine <=> ADP + Pantetheine 4'-phosphate (R02971, EC 2.7.1.33). Catalysed by type III pantothenate kinase: CW736_02240.
Leukotriene B4 <=> Leukotriene A4. Leukotriene A4 + H2O <=> Leukotriene B4 (R03057, EC 3.3.2.6). Catalysed by leukotriene-A4 hydrolase: CW736_08840.
UDP-N-acetylmuramoyl-L-alanine <=> UDP-N-acetylmuramate. ATP + UDP-N-acetylmuramate + L-Alanine <=> ADP + Orthophosphate + UDP-N-acetylmuramoyl-L-alanine (R03193, EC 6.3.2.8). Catalysed by UDP-N-acetylmuramate--alanine ligase: CW736_06875.
4-Trimethylammoniobutanal <=> 4-Trimethylammoniobutanoate. 4-Trimethylammoniobutanal + NAD+ + H2O <=> 4-Trimethylammoniobutanoate + NADH + H+ (R03283, EC 1.2.1.3). Catalysed by aldehyde dehydrogenase (NAD+): CW736_10690.
Vitamin K1 epoxide <=> Phylloquinol. Gla protein + Vitamin K1 epoxide + H2O <=> Gla protein precursor + Phylloquinol + CO2 + Oxygen (R05144, EC 4.1.1.90). Catalysed by vitamin K-dependent gamma-carboxylase: CW736_05925.
3'-AMP <=> Adenosine. 3'-AMP + H2O <=> Adenosine + Orthophosphate (R01562, EC 3.1.3.6). Catalysed by 5'/3'-nucleotidase: CW736_01960.
3'-UMP <=> Uridine. 3'-UMP + H2O <=> Uridine + Orthophosphate (R01877, EC 3.1.3.6). Catalysed by 5'/3'-nucleotidase: CW736_01960.
Carbamate <=> Carbamoyl phosphate. ATP + Carbamate <=> ADP + Carbamoyl phosphate (R01395, EC 6.3.5.5). Catalysed by carbamoyl-phosphate synthase large subunit: CW736_12960; carbamoyl-phosphate synthase small subunit: CW736_07485.
D-Allose 6-phosphate <=> D-Allulose 6-phosphate (R09030, EC 5.3.1.6). Catalysed by ribose 5-phosphate isomerase B: CW736_04415.
L-Selenocysteine <=> L-Alanine + Hydrogen selenide. L-Selenocysteine + Reduced acceptor <=> Hydrogen selenide + L-Alanine + Acceptor (R03599, EC 4.4.1.16). Catalysed by cysteine desulfurase / selenocysteine lyase: CW736_04715.
Glutaminyl-tRNA <=> L-Glutamine. ATP + L-Glutamine + tRNA(Gln) <=> AMP + Diphosphate + Glutaminyl-tRNA (R03652, EC 6.1.1.18). Catalysed by glutaminyl-tRNA synthetase: CW736_04385.
3'-CMP <=> Cytidine. 3'-CMP + H2O <=> Cytidine + Orthophosphate (R02370, EC 3.1.3.6). Catalysed by 5'/3'-nucleotidase: CW736_01960.
Globoside <=> alpha-D-Galactosyl-(1->4)-beta-D-galactosyl-(1->4)-beta-D-glucosyl-(1<->1)-ceramide. alpha-D-Galactosyl-(1->4)-beta-D-galactosyl-(1->4)-beta-D-glucosyl-(1<->1)-ceramide + N-Acetyl-D-galactosamine <=> Globoside + H2O (R04184, EC 3.2.1.52). Catalysed by hexosaminidase: CW736_13925.
N-Acetyl-D-galactosaminyl-(N-acetylneuraminyl)-D-galactosyl-D-glucosylceramide <=> GM3. N-Acetyl-D-galactosaminyl-(N-acetylneuraminyl)-D-galactosyl-D-glucosylceramide + H2O <=> GM3 + N-Acetyl-D-galactosamine (R04586, EC 3.2.1.52). Catalysed by hexosaminidase: CW736_13925.
5-Hydroxyindoleacetaldehyde <=> 5-Hydroxyindoleacetate. 5-Hydroxyindoleacetaldehyde + NAD+ + H2O <=> 5-Hydroxyindoleacetate + H+ + NADH (R04903, EC 1.2.1.3). Catalysed by aldehyde dehydrogenase (NAD+): CW736_10690.
5-Hydroxykynurenamine <=> 5-Hydroxykynurenine. 5-Hydroxykynurenamine + CO2 <=> 5-Hydroxykynurenine (R04909, EC 4.1.1.28). Catalysed by aromatic-L-amino-acid/L-tryptophan decarboxylase: CW736_12255.
L-Selenocystathionine <=> Selenohomocysteine. L-Selenocystathionine + H2O <=> Selenohomocysteine + Ammonia + Pyruvate (R04941, EC 4.4.1.13). Catalysed by cysteine-S-conjugate beta-lyase: CW736_05500, CW736_08600.
L-Selenomethionine <=> Methaneselenol. L-Selenomethionine + H2O <=> Methaneselenol + Ammonia + 2-Oxobutanoate (R04770, EC 4.4.1.11). Catalysed by methionine-gamma-lyase: CW736_03250.
L-Selenomethionine <=> Selenomethionyl-tRNA(Met). ATP + L-Selenomethionine + tRNA(Met) <=> AMP + Diphosphate + Selenomethionyl-tRNA(Met) (R04773, EC 6.1.1.10). Catalysed by methionyl-tRNA synthetase: CW736_05635.
GA2 <=> Lactosylceramide. GA2 + H2O <=> Lactosylceramide + N-Acetyl-D-galactosamine (R03492, EC 3.2.1.52). Catalysed by hexosaminidase: CW736_13925.
Guanosine 3'-phosphate <=> Guanosine. Guanosine 3'-phosphate + H2O <=> Guanosine + Orthophosphate (R02148, EC 3.1.3.6). Catalysed by 5'/3'-nucleotidase: CW736_01960.
trans-3-Chloroacrylic acid <=> trans-3-Chloroallyl aldehyde. trans-3-Chloroallyl aldehyde + H2O <=> trans-3-Chloroacrylic acid + 2 H+ (R05237, EC 1.2.1.3). Catalysed by aldehyde dehydrogenase (NAD+): CW736_10690.
cis-3-Chloroacrylic acid <=> cis-3-Chloroallyl aldehyde. cis-3-Chloroallyl aldehyde + H2O <=> cis-3-Chloroacrylic acid + 2 H+ (R05238, EC 1.2.1.3). Catalysed by aldehyde dehydrogenase (NAD+): CW736_10690.
Chloroacetic acid <=> Chloroacetaldehyde. Chloroacetaldehyde + NAD+ + H2O <=> Chloroacetic acid + NADH + H+ (R05286, EC 1.2.1.3). Catalysed by aldehyde dehydrogenase (NAD+): CW736_10690.
cis-2-Chloro-4-carboxymethylenebut-2-en-1,4-olide <=> 2-Chloromaleylacetate. cis-2-Chloro-4-carboxymethylenebut-2-en-1,4-olide + H2O <=> 2-Chloromaleylacetate (R05511, EC 3.1.1.45). Catalysed by carboxymethylenebutenolidase: CW736_12785.
L-Allothreonine <=> Glycine. L-Allothreonine <=> Glycine + Acetaldehyde (R06171, EC 4.1.2.48). Catalysed by threonine aldolase: CW736_12385.
(R)-Lipoate <=> Lipoyl-AMP. ATP + (R)-Lipoate <=> Diphosphate + Lipoyl-AMP (R07770, EC 6.3.1.20). Catalysed by lipoate---protein ligase: CW736_02095.
4-Fluoromuconolactone <=> 2-Maleylacetate. 4-Fluoromuconolactone + H2O <=> 2-Maleylacetate + Hydrofluoric acid (R08121, EC 3.1.1.45). Catalysed by carboxymethylenebutenolidase: CW736_12785.
2,3-Epoxymenaquinone <=> Menaquinol. 2,3-Epoxymenaquinone + Gla protein + H2O <=> Menaquinol + Gla protein precursor + CO2 + Oxygen (R09991, EC 4.1.1.90). Catalysed by vitamin K-dependent gamma-carboxylase: CW736_05925.
Linamarin <=> Acetone cyanohydrin. Linamarin + H2O <=> Acetone cyanohydrin + beta-D-Glucose (R10040, EC 3.2.1.21). Catalysed by beta-glucosidase: CW736_08110.
L-Allothreonine <=> L-2-Amino-3-oxobutanoic acid. L-Allothreonine + NADP+ <=> L-2-Amino-3-oxobutanoic acid + NADPH + H+ (R10851, EC 1.1.1.381). Catalysed by 3-hydroxy acid dehydrogenase / malonic semialdehyde reductase: CW736_05270.
(S)-2-Aminobutanoate <=> 2-Oxobutanoate. (S)-2-Aminobutanoate + 2-Oxoglutarate <=> 2-Oxobutanoate + L-Glutamate (R10991, EC 2.6.1.42). Catalysed by branched-chain amino acid aminotransferase: CW736_09995, CW736_10445.
gamma-L-Glutamyl-L-2-aminobutyrate <=> Ophthalmate. ATP + gamma-L-Glutamyl-L-2-aminobutyrate + Glycine <=> ADP + Orthophosphate + Ophthalmate (R10994, EC 6.3.2.3). Catalysed by glutathione synthase: CW736_10385.
(R)-Lipoate <=> Enzyme N6-(lipoyl)lysine. ATP + (R)-Lipoate + [Lipoyl-carrier protein]-L-lysine <=> Protein N6-(lipoyl)lysine + AMP + Diphosphate (R11143, EC 6.3.1.20). Catalysed by lipoate---protein ligase: CW736_02095.
H. pylori KDO2-lipid IVA <=> Stearoyl-KDO2-lipid IVA. Octadecanoyl-[acyl-carrier protein] + H. pylori KDO2-lipid IVA <=> Stearoyl-KDO2-lipid IVA + Acyl-carrier protein (R12193, EC 2.3.1.-). Catalysed by Kdo2-lipid IVA lauroyltransferase/acyltransferase: CW736_12370.
(R)-Lipoate <=> Lipoylprotein. ATP + (R)-Lipoate + Glycine cleavage system H <=> Lipoylprotein + AMP + Diphosphate (R12433, EC 6.3.1.20). Catalysed by lipoate---protein ligase: CW736_02095.
Dihydrolipoate <=> Dihydrolipoyl-AMP. ATP + Dihydrolipoate <=> Dihydrolipoyl-AMP + Diphosphate (R12434). Catalysed by lipoate---protein ligase: CW736_02095.
Daidzin <=> Daidzein. Daidzin + H2O <=> Daidzein + beta-D-Glucose (R13051, EC 3.2.1.21). Catalysed by beta-glucosidase: CW736_08110.
Acyl-[acyl-carrier protein] + Malonyl-[acyl-carrier protein] <=> 3-Oxoacyl-[acyl-carrier protein] + CO2 + Acyl-carrier protein (R02768, EC 2.3.1.179, 2.3.1.41). Catalysed by 3-oxoacyl-[acyl-carrier-protein] synthase I: CW736_10860; 3-oxoacyl-[acyl-carrier-protein] synthase II: fabF, CW736_05245.

Other genes on the map:
CW736_10720: acyl-CoA desaturase [K00507; EC 1.14.19.1]
atpB (CW736_04610): ATP synthase F0 subunit A [K02108]
atpF (CW736_04620): ATP synthase F0 subunit B [K02109]
atpE (CW736_04615): ATP synthase F0 subunit C [K02110]
CW736_04630: F0F1 ATP synthase subunit alpha [K02111; EC 7.1.2.2, 7.2.2.1]
CW736_05200: F0F1 ATP synthase subunit beta [K02112; EC 7.1.2.2, 7.2.2.1]
atpH (CW736_04625): ATP synthase F1 subunit delta [K02113]
CW736_05205: hypothetical protein [K02114]
atpG (CW736_04635): ATP synthase F1 subunit gamma [K02115]
CW736_03010: cytochrome c oxidase subunit I [K02274; EC 7.1.1.9]
CW736_03015: cytochrome C oxidase subunit II [K02275; EC 7.1.1.9]
CW736_03760: cytochrome oxidase subunit III [K02276; EC 7.1.1.9]
CW736_03765: cytochrome oxidase subunit III [K02276; EC 7.1.1.9]
CW736_03755: hypothetical protein [K02277; EC 7.1.1.9]
CW736_01205: ADP-heptose--LPS heptosyltransferase [K02843; EC 2.4.99.24]
CW736_04235: O-antigen ligase domain-containing protein [K02847; EC 2.4.99.26]
CW736_06945: ADP-heptose--LPS heptosyltransferase [K02849; EC 2.4.99.25]
CW736_06845: penicillin-binding protein [K03587; EC 3.4.16.4]
CW736_09115: FAD-dependent oxidoreductase [K03885; EC 1.6.5.9]
CW736_05020: penicillin-binding protein [K05366; EC 2.4.99.28, 3.4.16.4]
CW736_08410: peptidoglycan glycosyltransferase [K05366; EC 2.4.99.28, 3.4.16.4]
pbpC (CW736_04875): penicillin-binding protein 1C [K05367; EC 2.4.99.28]
mrdA (CW736_02325): penicillin-binding protein 2 [K05515; EC 3.4.16.4]
CW736_08190: phytoene desaturase [K10210; EC 1.14.99.44]
CW736_08115: RNA-binding protein [K21162]

Modules complete in this genome:
Lysine biosynthesis, DAP aminotransferase pathway, aspartate => lysine (M00527)
Tryptophan biosynthesis, chorismate => tryptophan (M00023)
C10-C20 isoprenoid biosynthesis, bacteria (M00364)
Histidine biosynthesis, PRPP => histidine (M00026)
De novo purine biosynthesis, PRPP + glutamine => IMP (M00048)
Adenine ribonucleotide biosynthesis, IMP => ADP,ATP (M00049)
Guanine ribonucleotide biosynthesis, IMP => GDP,GTP (M00050)
Pyrimidine ribonucleotide biosynthesis, UMP => UDP/UTP,CDP/CTP (M00052)
Deoxyribonucleotide biosynthesis, ADP/GDP/CDP/UDP => dATP/dGTP/dCTP/dUTP (M00053)
beta-Oxidation, acyl-CoA synthesis (M00086)
CMP-KDO biosynthesis, ribulose-5P => CMP-KDO (M00063)
Tryptophan metabolism, tryptophan => kynurenine => 2-aminomuconate (M00038)
Histidine degradation, histidine => N-formiminoglutamate => glutamate (M00045)
Citrate cycle, first carbon oxidation, oxaloacetate => 2-oxoglutarate (M00010)
Citrate cycle, second carbon oxidation, 2-oxoglutarate => oxaloacetate (M00011)
Glycolysis, core module involving three-carbon compounds (M00002)
Gluconeogenesis, oxaloacetate => fructose-6P (M00003)
PRPP biosynthesis, ribose-5P => PRPP (M00005)
Glycolysis (Embden-Meyerhof pathway), glucose => pyruvate (M00001)
Pentose phosphate pathway, non-oxidative phase, fructose-6P => ribose-5P (M00007)
Citrate cycle (TCA cycle, Krebs cycle) (M00009)
Proline biosynthesis, glutamate => proline (M00015)
Coenzyme A biosynthesis, pantothenate => CoA (M00120)
Heme biosynthesis, plants and bacteria, glutamate => heme (M00121)
Biotin biosynthesis, pimeloyl-ACP/CoA => biotin (M00123)
Lycopene biosynthesis, geranylgeranyl-PP => lycopene (M00097)
Cytochrome c oxidase, prokaryotes (M00155)
Glycine cleavage system (M00621)
F-type ATPase, prokaryotes and chloroplasts (M00157)
Phosphate acetyltransferase-acetate kinase pathway, acetyl-CoA => acetate (M00579)
Fatty acid biosynthesis, initiation (M00082)
Fatty acid biosynthesis, elongation (M00083)
CAM (Crassulacean acid metabolism), dark (M00168)
Pyruvate oxidation, pyruvate => acetyl-CoA (M00307)
Phosphatidylethanolamine (PE) biosynthesis, PA => PS => PE (M00093)
dTDP-L-Rha biosynthesis, Glc-1P => dTDP-L-Rha (M00793)
Glycogen biosynthesis, glucose-1P => glycogen/starch (M00854)
Lipoic acid biosynthesis, plants and bacteria, octanoyl-ACP => dihydrolipoyl-E2/H (M00881)
Proline degradation, proline => glutamate (M00970)
Proline metabolism (M00972)
NAD biosynthesis, tryptophan => quinolinate => NAD (M00912)
GDP-L-Fuc biosynthesis, GDP-Man => GDP-L-Fuc (M01016)
UDP-GalNAcA biosynthesis, UDP-GlcNAc => UDP-GalNAcA (M01036)
UDP-ManNAcA biosynthesis, UDP-GlcNAc => UDP-ManNAcA (M01014)
CMP-Leg5Ac7Ac biosynthesis, UDP-BacNAc4NAc => CMP-Leg5Ac7Ac (M01011)
Zeaxanthin biosynthesis, lycopene => beta-carotene => zeaxanthin (M01045)
GDP-Man biosynthesis, Fru-6P => GDP-Man (M01000)

Related pathways:
Glycolysis / Gluconeogenesis; Citrate cycle (TCA cycle); Pentose phosphate pathway; Pentose and glucuronate interconversions; Fructose and mannose metabolism; Galactose metabolism; Ascorbate and aldarate metabolism; Fatty acid biosynthesis; Fatty acid degradation; Ubiquinone and other terpenoid-quinone biosynthesis; Oxidative phosphorylation; Arginine biosynthesis; Purine metabolism; Pyrimidine metabolism; Alanine, aspartate and glutamate metabolism; Glycine, serine and threonine metabolism; Monobactam biosynthesis; Cysteine and methionine metabolism; Valine, leucine and isoleucine degradation; Valine, leucine and isoleucine biosynthesis; Lysine biosynthesis; Lysine degradation; Arginine and proline metabolism; Carbapenem biosynthesis; Histidine metabolism; Tyrosine metabolism; Phenylalanine metabolism; Chlorocyclohexane and chlorobenzene degradation; Benzoate degradation; Fluorobenzoate degradation; Tryptophan metabolism; Phenylalanine, tyrosine and tryptophan biosynthesis; Novobiocin biosynthesis; beta-Alanine metabolism; Taurine and hypotaurine metabolism; Selenocompound metabolism; Cyanoamino acid metabolism; D-Amino acid metabolism; Glutathione metabolism; Starch and sucrose metabolism; Other glycan degradation; Amino sugar and nucleotide sugar metabolism; Streptomycin biosynthesis; Polyketide sugar unit biosynthesis; Acarbose and validamycin biosynthesis; Lipopolysaccharide biosynthesis; O-Antigen nucleotide sugar biosynthesis; Exopolysaccharide biosynthesis; Peptidoglycan biosynthesis; Teichoic acid biosynthesis; Glycerolipid metabolism; Glycerophospholipid metabolism; alpha-Linolenic acid metabolism; Sphingolipid metabolism; Pyruvate metabolism; Toluene degradation; Chloroalkane and chloroalkene degradation; Aminobenzoate degradation; Glyoxylate and dicarboxylate metabolism; Nitrotoluene degradation; Propanoate metabolism; Styrene degradation; Butanoate metabolism; One carbon pool by folate; Methane metabolism; Carbon fixation by Calvin cycle; Other carbon fixation pathways; Thiamine metabolism; Riboflavin metabolism; Vitamin B6 metabolism; Nicotinate and nicotinamide metabolism; Pantothenate and CoA biosynthesis; Biotin metabolism; Lipoic acid metabolism; Folate biosynthesis; Porphyrin metabolism; Terpenoid backbone biosynthesis; Carotenoid biosynthesis; Pinene, camphor and geraniol degradation; Nitrogen metabolism; Sulfur metabolism; Degradation of flavonoids; Biosynthesis of various plant secondary metabolites; Biosynthesis of unsaturated fatty acids
